Valine Biosynthesis (SMP0394463, PW404650)

Organism: Fusobacterium nucleatum subsp. animalis 3_1_33
Category: Metabolite Pathway / Metabolic
Propagated by homology from SMP0000832

Description:
The pathway of valine biosynthesis starts with pyruvic acid interacting with a hydrogen ion through a acetolactate synthase / acetohydroxybutanoate synthase or a acetohydroxybutanoate synthase / acetolactate synthase resulting in the release of carbon dioxide and (S)-2-acetolactate. The latter compound then interacts with a hydrogen ion through an NADPH driven acetohydroxy acid isomeroreductase resulting in the release of a NADP and an (R) 2,3-dihydroxy-3-methylvalerate. The latter compound is then dehydrated by a dihydroxy acid dehydratase resulting in the release of water and isovaleric acid. Isovaleric acid interacts with an L-glutamic acid through a Valine Transaminase resulting in a oxoglutaric acid and an L-valine. L-valine is then transported into the periplasmic space through a L-valine efflux transporter.